Fatty Acid Biosynthesis (SMP0427261)

Organism: Escherichia coli 042
Category: Metabolite Pathway / Metabolic

Summary
The fatty acid biosynthesis starts from acetyl-CoA reacting either with a holo-[acp] through a 3-oxoacyl-[acp] synthase 3 resulting in an acetyl-[acp] or react with hydrogen carbonate through an ATP driven acetyl-CoA carboxylase resulting in a malonyl-CoA. Malonyl-CoA reacts with a holo-acp] through a malonyl-CoA-ACP transacylase resulting in a malonyl-[acp]. This compound can react with a KASI protein resulting in an acetyl-[acp]. A malonyl-[acp] can also react with an acetyl-[acp] through KASI and KASII or with acetyl-CoA through a beta-ketoacyl-ACP synthase to produce an acetoacetyl-[acp]. An acetoacetyl-[acp] is also known as a 3-oxoacyl-[acp]. A 3-oxoacyl-[acp] is reduced through a NDPH mediated 3-oxoacyl-[acp] reductase resulting in a (3R)-3-hydroxyacyl-[acp] (R3 hydroxydecanoyl-[acp]) which can either join the fatty acid metabolism, be dehydrated by an 3R-hydroxymyristoyl-[acp] dehydratase to produce a trans-2-enoyl-[acp] or be dehydrated by a hydroxydecanoyl-[acp] to produce a trans-delta2 decenoyl-[acp]. Trans-2-enoyl-[acp] is reduced by a NADH driven enoyl-[acp] reductase resulting in a 2,3,4-saturated fatty acyl-[acp]. This product then reacts with malonyl-[acp] through KASI and KASII resulting in a holo-acyl carrier protein and a 3- oxoacyl-[acp]. Trans-delta2 decenoyl-[acp] reacts with a 3-hydroxydecanoyl-[acp] dehydrase producing a cis-delta 3-decenoyl-ACP. This product then reacts with KASI to produce a 3-oxo-cis-delta5-dodecenoyl-[acp], which in turn is reduced by a NADPH driven 3-oxoacyl-[acp] resulting in a 3R-hydroxy cis delta5-dodecenoyl-acp. This product is dehydrated by a (3R)-hydroxymyristoyl-[acp] dehydratase resulting in a trans-delta 3- cis-delta 5-dodecenoyl-[acp] which in turn is reduced by a NADH driven enoyl-[acp] reductase resulting in a cis-delta5-dodecenoyl-acp which becomes a metabolite of fatty acid metabolism

References
PMID 1355089, PMID 9339543, PMID 9278503, PMID 3040739, PMID 3040734, PMID 9205837, PMID 1682920, PMID 1370469, PMID 2660106, PMID 2575489, PMID 1339356, PMID 1314802, PMID 7700236, PMID 3076376, PMID 7768872, PMID 3549687, PMID 9013860, PMID 3277952